A KEGG organism pathway
Organism: Mycobacterium lacus (Prokaryotes > Bacteria > Actinomycetota > Mycobacterium)
Projected from a reference pathway through KEGG orthologs, so not all of it need apply to this organism.
Only part of this genome's gene assignments is listed here. (part 5 of 8)

## Reaction sequence 68 (genes listed for only part of it)
3) New starting compound: Glycine <=> Iminoglycine. Glycine + Oxygen <=> Iminoglycine + Hydrogen peroxide (R07463, EC 1.4.3.19). Catalysed by glycine oxidase: thiO (MLAC_37600).
4) 1-Deoxy-D-xylulose 5-phosphate + Iminoglycine + Thiocarboxy-[sulfur-carrier protein] <=> 2-[(2R,5Z)-2-Carboxy-4-methylthiazol-5(2H)-ylidene]ethyl phosphate. 1-Deoxy-D-xylulose 5-phosphate + Iminoglycine + Thiocarboxy-[sulfur-carrier protein] <=> 2-[(2R,5Z)-2-Carboxy-4-methylthiazol-5(2H)-ylidene]ethyl phosphate + Sulfur-carrier protein + 2 H2O (R10247, EC 2.8.1.10). Catalysed by thiazole synthase: thiG (MLAC_37580).
5) 2-[(2R,5Z)-2-Carboxy-4-methylthiazol-5(2H)-ylidene]ethyl phosphate <=> 2-(2-Carboxy-4-methylthiazol-5-yl)ethyl phosphate. Reaction R09977.
6) New starting compound: Aminoimidazole ribotide <=> 4-Amino-2-methyl-5-(phosphooxymethyl)pyrimidine. Aminoimidazole ribotide + S-Adenosyl-L-methionine <=> 4-Amino-2-methyl-5-(phosphooxymethyl)pyrimidine + 5'-Deoxyadenosine + L-Methionine + Formate + CO (R03472, EC 4.1.99.17). Catalysed by phosphomethylpyrimidine synthase: thiC (MLAC_37430).
7) 4-Amino-2-methyl-5-(phosphooxymethyl)pyrimidine <=> 4-Amino-5-hydroxymethyl-2-methylpyrimidine diphosphate. ATP + 4-Amino-2-methyl-5-(phosphooxymethyl)pyrimidine <=> ADP + 4-Amino-5-hydroxymethyl-2-methylpyrimidine diphosphate (R04509, EC 2.7.4.7). Catalysed by hydroxymethylpyrimidine/phosphomethylpyrimidine kinase: thiD (MLAC_37440).
8) 4-Amino-5-hydroxymethyl-2-methylpyrimidine diphosphate + 2-(2-Carboxy-4-methylthiazol-5-yl)ethyl phosphate <=> Thiamin monophosphate. 4-Amino-5-hydroxymethyl-2-methylpyrimidine diphosphate + 2-(2-Carboxy-4-methylthiazol-5-yl)ethyl phosphate <=> Thiamin monophosphate + Diphosphate + CO2 (R10712, EC 2.5.1.3). Catalysed by thiamine-phosphate pyrophosphorylase: thiE (MLAC_37610).
9) Thiamin monophosphate <=> Thiamin diphosphate. ATP + Thiamin monophosphate <=> ADP + Thiamin diphosphate (R00617, EC 2.7.4.16). Catalysed by thiamine-monophosphate kinase: thiL (MLAC_29100).

## Reaction sequence 69 (genes listed for only part of it)
1) Chorismate <=> Anthranilate. Chorismate + Ammonia <=> Anthranilate + Pyruvate + H2O (R00985, EC 4.1.3.27). Catalysed by anthranilate synthase component I: trpE (MLAC_14780). Alternatively: Chorismate + L-Glutamine <=> Anthranilate + Pyruvate + L-Glutamate (R00986, EC 4.1.3.27). Catalysed by anthranilate synthase component I: trpE.
2) Anthranilate <=> N-(5-Phospho-D-ribosyl)anthranilate. Reaction R01073.
3) N-(5-Phospho-D-ribosyl)anthranilate <=> 1-(2-Carboxyphenylamino)-1-deoxy-D-ribulose 5-phosphate (R03509, EC 5.3.1.24). Catalysed by phosphoribosyl isomerase A: priA_2.
4) 1-(2-Carboxyphenylamino)-1-deoxy-D-ribulose 5-phosphate <=> Indoleglycerol phosphate. 1-(2-Carboxyphenylamino)-1-deoxy-D-ribulose 5-phosphate <=> Indoleglycerol phosphate + CO2 + H2O (R03508, EC 4.1.1.48). Catalysed by indole-3-glycerol phosphate synthase: trpC (MLAC_14800).
5) Indoleglycerol phosphate <=> L-Tryptophan. L-Serine + Indoleglycerol phosphate <=> L-Tryptophan + D-Glyceraldehyde 3-phosphate + H2O (R02722, EC 4.2.1.20). Catalysed by tryptophan synthase alpha chain: trpA (MLAC_14820); tryptophan synthase beta chain: trpB (MLAC_14810).

## Reaction sequence 70 (genes listed for only part of it)
1) D-Glucose 1-phosphate <=> ADP-glucose. Reaction R00948 (glgC), as in step 3 of reaction sequence 43.
2) ADP-glucose <=> Amylose. Reaction R02421.
3) Amylose <=> Starch. Reaction R02110 (glgB, MLAC_29640), as in step 5 of reaction sequence 43.
4) Starch <=> Maltodextrin. Starch + n H2O <=> (n+1) Maltodextrin (R11261, EC 3.2.1.68). Catalysed by isoamylase: glgX (MLAC_14440).
5) Maltodextrin <=> 1-alpha-D-[(1->4)-alpha-D-Glucosyl](n-1)-alpha-D-glucopyranoside (R01824, EC 5.4.99.15). Catalysed by (1->4)-alpha-D-glucan 1-alpha-D-glucosylmutase: treY (MLAC_14430).
6) 1-alpha-D-[(1->4)-alpha-D-Glucosyl](n-1)-alpha-D-glucopyranoside <=> alpha,alpha-Trehalose. 1-alpha-D-[(1->4)-alpha-D-Glucosyl](n-1)-alpha-D-glucopyranoside + H2O <=> alpha,alpha-Trehalose + Maltodextrin (R11256, EC 3.2.1.141). Catalysed by maltooligosyltrehalose trehalohydrolase: treZ (MLAC_14420).

## Reaction sequence 71 (genes listed for only part of it)
1) GTP <=> (8S)-3',8-Cyclo-7,8-dihydroguanosine 5'-triphosphate. GTP + S-Adenosyl-L-methionine + Reduced acceptor <=> (8S)-3',8-Cyclo-7,8-dihydroguanosine 5'-triphosphate + 5'-Deoxyadenosine + L-Methionine + Acceptor (R09394, EC 4.1.99.22). Catalysed by GTP 3',8-cyclase: moaA2 (MLAC_03580).
2) (8S)-3',8-Cyclo-7,8-dihydroguanosine 5'-triphosphate <=> Precursor Z. (8S)-3',8-Cyclo-7,8-dihydroguanosine 5'-triphosphate + H2O <=> Precursor Z + Diphosphate (R11372, EC 4.6.1.17). Catalysed by cyclic pyranopterin monophosphate synthase: moaC2 (MLAC_03530).
3) Precursor Z <=> Molybdopterin. Precursor Z + 2 Thiocarboxy-[sulfur-carrier protein] <=> Molybdopterin + 2 Sulfur-carrier protein (R09395, EC 2.8.1.12). Catalysed by molybdopterin synthase catalytic subunit: moaE2 (MLAC_03550).
4) Molybdopterin <=> Adenylated molybdopterin. Reaction R09726.
5) Adenylated molybdopterin <=> Molybdoenzyme molybdenum cofactor. Adenylated molybdopterin + Molybdate <=> Molybdoenzyme molybdenum cofactor + AMP + H2O (R09735, EC 2.10.1.1). Catalysed by molybdopterin molybdotransferase: moeA1 (MLAC_31700), moeA2 (MLAC_37270).

## Reaction sequence 72 (genes listed for only part of it)
1) AMP <=> IMP. Reaction R00181.
2) IMP <=> Inosine. Reaction R01126.
3) From the substrate of step 1: AMP <=> Adenosine. Reaction R00183.
4) Adenosine <=> Inosine. Adenosine + H2O <=> Inosine + Ammonia (R01560, EC 3.5.4.4). Catalysed by adenosine deaminase: add (MLAC_32850); purine-nucleoside/S-methyl-5'-thioadenosine phosphorylase / adenosine deaminase: MLAC_21550.
5) Inosine <=> Hypoxanthine. Inosine + Orthophosphate <=> Hypoxanthine + alpha-D-Ribose 1-phosphate (R01863, EC 2.4.2.1). Catalysed by purine-nucleoside phosphorylase: punA (MLAC_32750); purine-nucleoside/S-methyl-5'-thioadenosine phosphorylase / adenosine deaminase: MLAC_21550.
6) Hypoxanthine <=> Xanthine. Hypoxanthine + NAD+ + H2O <=> Xanthine + NADH + H+ (R01768, EC 1.17.1.4). Catalysed by xanthine dehydrogenase YagR molybdenum-binding subunit: MLAC_16620; xanthine dehydrogenase YagS FAD-binding subunit: MLAC_16630; xanthine dehydrogenase YagT iron-sulfur-binding subunit: MLAC_16640.
7) Xanthine <=> Urate. Xanthine + NAD+ + H2O <=> Urate + NADH + H+ (R02103, EC 1.17.1.4). Catalysed by xanthine dehydrogenase YagR molybdenum-binding subunit: MLAC_16620; xanthine dehydrogenase YagS FAD-binding subunit: MLAC_16630; xanthine dehydrogenase YagT iron-sulfur-binding subunit: MLAC_16640.

## Reaction sequence 73
1) Chorismate <=> Prephenate (R01715, EC 5.4.99.5). Catalysed by chorismate mutase: MLAC_32100.
2) Prephenate <=> Phenylpyruvate. Prephenate <=> Phenylpyruvate + H2O + CO2 (R01373, EC 4.2.1.51). Catalysed by prephenate dehydratase: pheA (MLAC_43920).
3) Phenylpyruvate <=> L-Phenylalanine. L-Phenylalanine + 2-Oxoglutarate <=> Phenylpyruvate + L-Glutamate (R00694, EC 2.6.1.9). Catalysed by histidinol-phosphate aminotransferase: hisC, MLAC_22450, MLAC_34150, pat.

## Reaction sequence 74
1) Chorismate <=> Prephenate. Reaction R01715 (MLAC_32100), as in step 1 of reaction sequence 73.
2) Prephenate <=> 3-(4-Hydroxyphenyl)pyruvate. Prephenate + NAD+ <=> 3-(4-Hydroxyphenyl)pyruvate + CO2 + NADH + H+ (R01728, EC 1.3.1.12). Catalysed by prephenate dehydrogenase: tyrA (MLAC_44870).
3) 3-(4-Hydroxyphenyl)pyruvate <=> L-Tyrosine. L-Tyrosine + 2-Oxoglutarate <=> 3-(4-Hydroxyphenyl)pyruvate + L-Glutamate (R00734, EC 2.6.1.9). Catalysed by histidinol-phosphate aminotransferase: hisC, MLAC_22450, MLAC_34150, pat.

## Reaction sequence 75 (genes listed for only part of it)
1) L-Methionine <=> S-Adenosyl-L-methionine. Reaction R00177 (metK), as in step 1 of reaction sequence 63.
2) S-Adenosyl-L-methionine <=> S-Adenosyl-L-homocysteine. Reaction R04858.
3) S-Adenosyl-L-homocysteine <=> L-Homocysteine. S-Adenosyl-L-homocysteine + H2O <=> Adenosine + L-Homocysteine (R00192, EC 3.13.2.1). Catalysed by adenosylhomocysteinase: ahcY (MLAC_04640), MLAC_23860.
4) L-Serine + L-Homocysteine <=> L-Cystathionine. L-Serine + L-Homocysteine <=> L-Cystathionine + H2O (R01290, EC 4.2.1.22). Catalysed by cystathionine beta-synthase: cbs (MLAC_06380).

## Reaction sequence 76 (genes listed for only part of it)
1) Tetrahydrofolate <=> 5,10-Methylenetetrahydrofolate. 5,10-Methylenetetrahydrofolate + Glycine + H2O <=> Tetrahydrofolate + L-Serine (R00945, EC 2.1.2.1). Catalysed by glycine hydroxymethyltransferase: glyA1 (MLAC_06550), glyA2 (MLAC_41660).
2) 5,10-Methylenetetrahydrofolate <=> 5,10-Methenyltetrahydrofolate. 5,10-Methylenetetrahydrofolate + NADP+ <=> 5,10-Methenyltetrahydrofolate + NADPH (R01220, EC 1.5.1.5). Catalysed by methylenetetrahydrofolate dehydrogenase (NADP+) / methenyltetrahydrofolate cyclohydrolase: folD (MLAC_33190).
3) 5,10-Methenyltetrahydrofolate <=> 10-Formyltetrahydrofolate. 5,10-Methenyltetrahydrofolate + H2O <=> 10-Formyltetrahydrofolate + H+ (R01655, EC 3.5.4.9). Catalysed by methylenetetrahydrofolate dehydrogenase (NADP+) / methenyltetrahydrofolate cyclohydrolase: folD.
4) 10-Formyltetrahydrofolate <=> Tetrahydrofolate. Reaction R00943.

## Reaction sequence 77 (genes listed for only part of it)
1) Pyruvate <=> (R)-2-Methylmalate. Reaction R07399.
2) (R)-2-Methylmalate <=> 2-Methylmaleate. (R)-2-Methylmalate <=> 2-Methylmaleate + H2O (R03896, EC 4.2.1.35). Catalysed by 3-isopropylmalate/(R)-2-methylmalate dehydratase large subunit: leuC; 3-isopropylmalate/(R)-2-methylmalate dehydratase small subunit: leuD.
3) 2-Methylmaleate <=> D-erythro-3-Methylmalate. 2-Methylmaleate + H2O <=> D-erythro-3-Methylmalate (R03898, EC 4.2.1.35). Catalysed by 3-isopropylmalate/(R)-2-methylmalate dehydratase large subunit: leuC; 3-isopropylmalate/(R)-2-methylmalate dehydratase small subunit: leuD.
4) D-erythro-3-Methylmalate <=> 2-Oxobutanoate. 2-Oxobutanoate + CO2 + NADH + H+ <=> D-erythro-3-Methylmalate + NAD+ (R00994, EC 1.1.1.85). Catalysed by 3-isopropylmalate dehydrogenase: leuB.

## Reaction sequence 78 (genes listed for only part of it)
1) 5-(2-Hydroxyethyl)-4-methylthiazole <=> 4-Methyl-5-(2-phosphooxyethyl)thiazole. Reaction R04448.
2) New starting compound: 4-Amino-5-hydroxymethyl-2-methylpyrimidine <=> 4-Amino-2-methyl-5-(phosphooxymethyl)pyrimidine. ATP + 4-Amino-5-hydroxymethyl-2-methylpyrimidine <=> ADP + 4-Amino-2-methyl-5-(phosphooxymethyl)pyrimidine (R03471, EC 2.7.1.49). Catalysed by hydroxymethylpyrimidine/phosphomethylpyrimidine kinase: thiD.
3) 4-Amino-2-methyl-5-(phosphooxymethyl)pyrimidine <=> 4-Amino-5-hydroxymethyl-2-methylpyrimidine diphosphate. Reaction R04509 (thiD), as in step 7 of reaction sequence 68.
4) 4-Amino-5-hydroxymethyl-2-methylpyrimidine diphosphate + 4-Methyl-5-(2-phosphooxyethyl)thiazole <=> Thiamin monophosphate. 4-Amino-5-hydroxymethyl-2-methylpyrimidine diphosphate + 4-Methyl-5-(2-phosphooxyethyl)thiazole <=> Diphosphate + Thiamin monophosphate (R03223, EC 2.5.1.3). Catalysed by thiamine-phosphate pyrophosphorylase: thiE.

## Reaction sequence 79 (genes listed for only part of it)
1) Putrescine <=> N-Acetylputrescine. Reaction R01156.
2) N-Acetylputrescine <=> N4-Acetylaminobutanal. N-Acetylputrescine + H2O + Oxygen <=> N4-Acetylaminobutanal + Ammonia + Hydrogen peroxide (R04025, EC 1.4.3.4). Catalysed by monoamine oxidase: aofH (MLAC_05610), MLAC_07180.
3) N4-Acetylaminobutanal <=> 4-Acetamidobutanoate. N4-Acetylaminobutanal + NAD+ + H2O <=> 4-Acetamidobutanoate + NADH + H+ (R05050, EC 1.2.1.3). Catalysed by aldehyde dehydrogenase (NAD+): aldA (MLAC_00960), MLAC_07290, MLAC_08190, MLAC_39690, MLAC_40730.
4) 4-Acetamidobutanoate <=> 4-Aminobutanoate. Reaction R01987.

## Reaction sequence 80
1) Starch <=> D-Glucose 1-phosphate. Starch + Orthophosphate <=> Amylose + D-Glucose 1-phosphate (R02111, EC 2.4.1.1). Catalysed by glycogen phosphorylase: glgP (MLAC_09960); 4-alpha-glucanotransferase: malQ (MLAC_17340).
2) D-Glucose 1-phosphate <=> D-Glucose 6-phosphate (R08639, EC 5.4.2.2). Catalysed by phosphoglucomutase: pgmA.

## Further reactions
- (25R)-3alpha,7alpha,12alpha-Trihydroxy-5beta-cholestan-26-oyl-CoA <=> (25S)-3alpha,7alpha,12alpha-Trihydroxy-5beta-cholestan-26-oyl-CoA (R08734, EC 5.1.99.4). Catalysed by alpha-methylacyl-CoA racemase: far (MLAC_03380), mcr (MLAC_07480).
- (25R)-3alpha,7alpha-Dihydroxy-5beta-cholestanoyl-CoA <=> (25S)-3alpha,7alpha-Dihydroxy-5beta-cholestanoyl-CoA (R08739, EC 5.1.99.4). Catalysed by alpha-methylacyl-CoA racemase: far, mcr.
- Obtusifoliol <=> 4alpha-Methyl-5alpha-ergosta-8,14,24(28)-trien-3beta-ol. Obtusifoliol + 3 [Reduced NADPH---hemoprotein reductase] + 3 Oxygen <=> 4alpha-Methyl-5alpha-ergosta-8,14,24(28)-trien-3beta-ol + Formate + 3 [Oxidized NADPH---hemoprotein reductase] + 4 H2O (R05731, EC 1.14.14.154). Catalysed by sterol 14alpha-demethylase: cyp51 (MLAC_00920).
- 3-Hydroxypropionyl-CoA <=> Propenoyl-CoA. 3-Hydroxypropionyl-CoA <=> Propenoyl-CoA + H2O (R03045, EC 4.2.1.17). Catalysed by enoyl-CoA hydratase: echA8, echA12, echA14, echA17; 3-hydroxyacyl-CoA dehydrogenase / enoyl-CoA hydratase / 3-hydroxybutyryl-CoA epimerase: fadB.
- Propenoyl-CoA <=> Propanoyl-CoA. Propanoyl-CoA + NADP+ <=> Propenoyl-CoA + NADPH + H+ (R00919, EC 1.3.1.-). Catalysed by acrylyl-CoA reductase (NADPH): MLAC_06020.
- 2-Methylfumaryl-CoA <=> 3-Methylfumaryl-CoA (R09283, EC 5.4.1.3). Catalysed by 2-methylfumaryl-CoA isomerase: MLAC_10180.
- (3S)-Citramalyl-CoA <=> Acetyl-CoA + Pyruvate (R00237, EC 4.1.3.25). Catalysed by (S)-citramalyl-CoA lyase: MLAC_39590.
- Lanosterol <=> 4,4-Dimethyl-5alpha-cholesta-8,14,24-trien-3beta-ol. Lanosterol + 3 [Reduced NADPH---hemoprotein reductase] + 3 Oxygen <=> 4,4-Dimethyl-5alpha-cholesta-8,14,24-trien-3beta-ol + Formate + 3 [Oxidized NADPH---hemoprotein reductase] + 4 H2O (R05640, EC 1.14.14.154). Catalysed by sterol 14alpha-demethylase: cyp51.
- 3-Oxo-OPC8-CoA <=> OPC6-CoA. OPC6-CoA + Acetyl-CoA <=> CoA + 3-Oxo-OPC8-CoA (R07891, EC 2.3.1.16). Catalysed by acetyl-CoA acyltransferase: atoB, MLAC_02810, MLAC_07390, ltp1.
- 3-Oxo-OPC6-CoA <=> OPC4-CoA. OPC4-CoA + Acetyl-CoA <=> CoA + 3-Oxo-OPC6-CoA (R07895, EC 2.3.1.16). Catalysed by acetyl-CoA acyltransferase: atoB, MLAC_02810, MLAC_07390, ltp1.
- 3-Oxo-OPC4-CoA <=> (+)-7-Isojasmonic acid CoA. (+)-7-Isojasmonic acid CoA + Acetyl-CoA <=> CoA + 3-Oxo-OPC4-CoA (R07899, EC 2.3.1.16). Catalysed by acetyl-CoA acyltransferase: atoB, MLAC_02810, MLAC_07390, ltp1.
- (2S)-Ethylmalonyl-CoA <=> (2R)-Ethylmalonyl-CoA (R09979, EC 5.1.99.1). Catalysed by methylmalonyl-CoA/ethylmalonyl-CoA epimerase: MLAC_09890.
- 2-Oxoglutarate <=> L-Glutamate. L-Glutamate + NADP+ + H2O <=> 2-Oxoglutarate + Ammonia + NADPH + H+ (R00248, EC 1.4.1.13). Catalysed by glutamate synthase (NADPH) large chain: gltB (MLAC_43700); glutamate synthase (NADPH) small chain: gltD (MLAC_43710).
- D-Erythrose 4-phosphate + Glycerone phosphate <=> Sedoheptulose 1,7-bisphosphate. Sedoheptulose 1,7-bisphosphate <=> Glycerone phosphate + D-Erythrose 4-phosphate (R01829, EC 4.1.2.13). Catalysed by fructose-bisphosphate aldolase, class II: fba.
- Cobalt-sirohydrochlorin <=> Cobalt-factor III. Cobalt-sirohydrochlorin + S-Adenosyl-L-methionine <=> Cobalt-factor III + S-Adenosyl-L-homocysteine (R05808, EC 2.1.1.151). Catalysed by precorrin-2 C20-methyltransferase / precorrin-3B C17-methyltransferase: cobIJ.
- Cobalt-precorrin 4 <=> Cobalt-precorrin 5A. Cobalt-precorrin 4 + S-Adenosyl-L-methionine <=> Cobalt-precorrin 5A + S-Adenosyl-L-homocysteine (R05810, EC 2.1.1.271). Catalysed by precorrin-4/cobalt-precorrin-4 C11-methyltransferase: cobM.
- Cobalt-precorrin 6 <=> Cobalt-dihydro-precorrin 6. Cobalt-precorrin 6 + NADH + H+ <=> Cobalt-dihydro-precorrin 6 + NAD+ (R05812, EC 1.3.1.106). Catalysed by precorrin-6A/cobalt-precorrin-6A reductase: cobK.
- Cobalt-dihydro-precorrin 6 <=> Cobalt-precorrin 7. Cobalt-dihydro-precorrin 6 + S-Adenosyl-L-methionine <=> Cobalt-precorrin 7 + S-Adenosyl-L-homocysteine + CO2 (R07774, EC 2.1.1.196). Catalysed by precorrin-6B C5,15-methyltransferase / cobalt-precorrin-6B C5,C15-methyltransferase: cobL.
- Cobalt-precorrin 7 <=> Cobalt-precorrin 8. Cobalt-precorrin 7 + S-Adenosyl-L-methionine <=> Cobalt-precorrin 8 + S-Adenosyl-L-homocysteine (R07775, EC 2.1.1.289). Catalysed by precorrin-6B C5,15-methyltransferase / cobalt-precorrin-6B C5,C15-methyltransferase: cobL.
- Cobalt-precorrin 8 <=> Cobyrinate (R05814, EC 5.4.99.60). Catalysed by precorrin-8X/cobalt-precorrin-8 methylmutase: cobH.
- Cobyrinate <=> Cob(II)yrinate a,c diamide. Cobyrinate + 2 L-Glutamine + 2 ATP + 2 H2O <=> Cob(II)yrinate a,c diamide + 2 L-Glutamate + 2 ADP + 2 Orthophosphate (R05815, EC 6.3.5.11). Catalysed by cobyrinic acid a,c-diamide synthase: cobB_3.
- Geranylgeranyl diphosphate <=> Prephytoene diphosphate. 2 Geranylgeranyl diphosphate <=> Diphosphate + Prephytoene diphosphate (R02065, EC 2.5.1.32). Catalysed by 15-cis-phytoene synthase: crtB (MLAC_33490).
- Prephytoene diphosphate <=> 15-cis-Phytoene. Prephytoene diphosphate <=> Diphosphate + 15-cis-Phytoene (R04218, EC 2.5.1.32). Catalysed by 15-cis-phytoene synthase: crtB.
- trans-Anhydromevalonate 5-phosphate <=> Isopentenyl phosphate. trans-Anhydromevalonate 5-phosphate <=> Isopentenyl phosphate + CO2 (R12895, EC 4.1.1.126). Catalysed by flavin prenyltransferase: MLAC_05420.
- Dolichyl phosphate D-mannose + [Protein]-L-serine <=> (Man)1 (Ser/Thr)1. Dolichyl phosphate D-mannose + [Protein]-L-serine <=> Dolichyl phosphate + G13027 (R07620, EC 2.4.1.109). Catalysed by dolichyl-phosphate-mannose-protein mannosyltransferase: pmt (MLAC_31580).
- 5-Aminopentanoate <=> 5-Oxopentanoate. 5-Aminopentanoate + 2-Oxoglutarate <=> 5-Oxopentanoate + L-Glutamate (R02274, EC 2.6.1.48). Catalysed by 4-aminobutyrate aminotransferase / (S)-3-amino-2-methylpropionate transaminase / 5-aminovalerate transaminase: gabT.
- 5-Oxopentanoate <=> Glutarate. 5-Oxopentanoate + NAD+ + H2O <=> Glutarate + NADH + H+ (R02401, EC 1.2.1.20). Catalysed by succinate-semialdehyde dehydrogenase / glutarate-semialdehyde dehydrogenase: MLAC_01280, gabD2, gabD1.
- Glutaryl-CoA <=> Crotonoyl-CoA. Glutaryl-CoA + Electron-transferring flavoprotein <=> Crotonoyl-CoA + Reduced electron-transferring flavoprotein + CO2 (R02488, EC 1.3.8.6). Catalysed by glutaryl-CoA dehydrogenase: fadE7 (MLAC_37780), gcdH (MLAC_41780).
- L-2-Aminoadipate 6-semialdehyde <=> L-2-Aminoadipate (R13037). Catalysed by L-aminoadipate-semialdehyde dehydrogenase: pcd (MLAC_32560).
- D-Glycerate <=> 2-Phospho-D-glycerate. D-Glycerate + ATP <=> 2-Phospho-D-glycerate + ADP (R08572, EC 2.7.1.165). Catalysed by glycerate 2-kinase: MLAC_22140.
- 2-Phosphoglycolate <=> Glycolate. 2-Phosphoglycolate + H2O <=> Glycolate + Orthophosphate (R01334, EC 3.1.3.18). Catalysed by phosphoglycolate phosphatase: MLAC_22460.
- Glycolate + Oxygen <=> Glyoxylate + Hydrogen peroxide (R00475, EC 1.1.3.15). Catalysed by glycolate dehydrogenase FAD-linked subunit: MLAC_08870, MLAC_22980.
- 3-Ketoglutaryl-[acp] methyl ester <=> 3-Hydroxyglutaryl-[acp] methyl ester. 3-Ketoglutaryl-[acp] methyl ester + NADPH + H+ <=> 3-Hydroxyglutaryl-[acp] methyl ester + NADP+ (R10116, EC 1.1.1.100). Catalysed by 3-oxoacyl-[acyl-carrier protein] reductase: fabG2, fabG4, MLAC_47450.
- 3-Ketopimeloyl-[acp] methyl ester <=> 3-Hydroxypimeloyl-[acp] methyl ester. 3-Ketopimeloyl-[acp] methyl ester + NADPH + H+ <=> 3-Hydroxypimeloyl-[acp] methyl ester + NADP+ (R10120, EC 1.1.1.100). Catalysed by 3-oxoacyl-[acyl-carrier protein] reductase: fabG2, fabG4, MLAC_47450.
- alpha-D-Sedoheptulopyranose 7-phosphate <=> 2-epi-5-epi-Valiolone. alpha-D-Sedoheptulopyranose 7-phosphate <=> 2-epi-5-epi-Valiolone + Orthophosphate (R10937, EC 4.2.3.152). Catalysed by 2-epi-5-epi-valiolone synthase: aroB_1 (MLAC_02190).
- Guanosine <=> alpha-D-Ribose 1-phosphate. Guanosine + Orthophosphate <=> Guanine + alpha-D-Ribose 1-phosphate (R02147, EC 2.4.2.1). Catalysed by purine-nucleoside phosphorylase: punA; purine-nucleoside/S-methyl-5'-thioadenosine phosphorylase / adenosine deaminase: MLAC_21550.
- D-Ribulose 1-phosphate <=> Glycerone phosphate. D-Ribulose 1-phosphate <=> Glycerone phosphate + Glycolaldehyde (R12696, EC 4.1.2.17). Catalysed by L-fuculose-phosphate aldolase: fucA (MLAC_34280).
- Chorismate <=> 4-Hydroxybenzoate. 4-Hydroxybenzoate + Pyruvate <=> Chorismate (R01302, EC 4.1.3.40). Catalysed by chorismate lyase: MLAC_20260, MLAC_28880.
- 4-Hydroxy-3-polyprenylbenzoate <=> 2-Polyprenylphenol. 2-Polyprenylphenol + CO2 <=> 4-Hydroxy-3-polyprenylbenzoate (R04985, EC 4.1.1.98). Catalysed by flavin prenyltransferase: MLAC_05420.
- 2-Methoxy-6-all-trans-polyprenyl-1,4-benzoquinol <=> 5-Methoxy-2-methyl-3-(all-trans-polyprenyl)benzene-1,4-diol. S-Adenosyl-L-methionine + 2-Methoxy-6-all-trans-polyprenyl-1,4-benzoquinol <=> S-Adenosyl-L-homocysteine + 5-Methoxy-2-methyl-3-(all-trans-polyprenyl)benzene-1,4-diol (R09737, EC 2.1.1.201). Catalysed by demethylmenaquinone methyltransferase / 2-methoxy-6-polyprenyl-1,4-benzoquinol methylase: menG.
- UDP-glucose <=> UDP-glucuronate. UDP-glucose + H2O + 2 NAD+ <=> UDP-glucuronate + 2 NADH + 2 H+ (R00286, EC 1.1.1.22). Catalysed by UDPglucose 6-dehydrogenase: udgA (MLAC_38590).
- D-Xylulose <=> D-Xylulose 5-phosphate. ATP + D-Xylulose <=> ADP + D-Xylulose 5-phosphate (R01639, EC 2.7.1.17). Catalysed by xylulokinase: xylB (MLAC_34260).
- 5-Carboxy-2-pentenoyl-CoA <=> (3S)-3-Hydroxyadipyl-CoA. 5-Carboxy-2-pentenoyl-CoA + H2O <=> (3S)-3-Hydroxyadipyl-CoA (R06942, EC 4.2.1.17). Catalysed by enoyl-CoA hydratase: echA8, echA12, echA14, echA17; 3-hydroxyacyl-CoA dehydrogenase / enoyl-CoA hydratase / 3-hydroxybutyryl-CoA epimerase: fadB.
- (3S)-3-Hydroxyadipyl-CoA <=> 3-Oxoadipyl-CoA. (3S)-3-Hydroxyadipyl-CoA + NAD+ <=> 3-Oxoadipyl-CoA + NADH + H+ (R06941, EC 1.1.1.157, 1.1.1.35). Catalysed by 3-hydroxybutyryl-CoA dehydrogenase: fadB3 (MLAC_16120), fadB2 (MLAC_36890); 3-hydroxyacyl-CoA dehydrogenase / enoyl-CoA hydratase / 3-hydroxybutyryl-CoA epimerase: fadB.
- 3-Oxoadipyl-CoA <=> Succinyl-CoA. Succinyl-CoA + Acetyl-CoA <=> CoA + 3-Oxoadipyl-CoA (R00829, EC 2.3.1.16). Catalysed by acetyl-CoA acyltransferase: atoB, MLAC_02810, MLAC_07390, ltp1.
- Pyruvate <=> L-Alanine. L-Alanine + 2-Oxoglutarate <=> Pyruvate + L-Glutamate (R00258, EC 2.6.1.2). Catalysed by alanine-synthesizing transaminase: aspC (MLAC_38470).
- Indoleglycerol phosphate <=> Indole. Indoleglycerol phosphate <=> Indole + D-Glyceraldehyde 3-phosphate (R02340, EC 4.2.1.20). Catalysed by tryptophan synthase alpha chain: trpA; tryptophan synthase beta chain: trpB.
- 7,8-Dihydroneopterin 3'-triphosphate <=> 6-Carboxy-5,6,7,8-tetrahydropterin. 7,8-Dihydroneopterin 3'-triphosphate + H2O <=> 6-Carboxy-5,6,7,8-tetrahydropterin + Acetaldehyde + Triphosphate (R09959, EC 4.1.2.50). Catalysed by 6-pyruvoyltetrahydropterin/6-carboxytetrahydropterin synthase: MLAC_20020.
- Acetate <=> Acetyl-CoA. ATP + Acetate + CoA <=> AMP + Diphosphate + Acetyl-CoA (R00235, EC 6.2.1.1). Catalysed by acetyl-CoA synthetase: acsA_1 (MLAC_23520), acsA_2 (MLAC_46300).
- 2-Oxo-3-hydroxy-4-phosphobutanoate <=> O-Phospho-4-hydroxy-L-threonine. O-Phospho-4-hydroxy-L-threonine + 2-Oxoglutarate <=> 2-Oxo-3-hydroxy-4-phosphobutanoate + L-Glutamate (R05085, EC 2.6.1.52). Catalysed by phosphoserine aminotransferase: serC.
- Pyridoxine phosphate <=> Pyridoxal phosphate. Pyridoxine phosphate + Oxygen <=> Hydrogen peroxide + Pyridoxal phosphate (R00278, EC 1.4.3.5). Catalysed by pyridoxamine 5'-phosphate oxidase: pdxH (MLAC_03810).
- L-4-Hydroxyphenylglycine + L-Arginine + L-Serine <=> Nocardicin G. 5 ATP + 3 L-4-Hydroxyphenylglycine + L-Arginine + L-Serine + H2O <=> 5 AMP + 5 Diphosphate + Nocardicin G + L-4-Hydroxyphenylglycyl-L-arginine (R10880). Catalysed by MbtH protein: MLAC_24570.
- Thiamin monophosphate <=> Thiamine. Thiamin monophosphate + H2O <=> Thiamine + Orthophosphate (R02135, EC 3.1.3.100). Catalysed by ribosome biogenesis GTPase / thiamine phosphate phosphatase: MLAC_04800.
- 2-trans,6-trans-Farnesal <=> Farnesoic acid. 2-trans,6-trans-Farnesal + NAD+ + H2O <=> Farnesoic acid + NADH + H+ (R08146, EC 1.2.1.3). Catalysed by aldehyde dehydrogenase (NAD+): aldA, MLAC_07290, MLAC_08190, MLAC_39690, MLAC_40730.
- L-Threonine <=> 2-Oxobutanoate. L-Threonine <=> 2-Oxobutanoate + Ammonia (R00996, EC 4.3.1.19). Catalysed by threonine dehydratase: ilvA (MLAC_14390).
- S-Adenosyl-L-homocysteine <=> S-Ribosyl-L-homocysteine. S-Adenosyl-L-homocysteine + H2O <=> S-Ribosyl-L-homocysteine + Adenine (R00194, EC 3.2.2.9). Catalysed by adenosylhomocysteine nucleosidase: mtnN.
- 7,8-Dihydroneopterin 3'-triphosphate <=> 6-Pyruvoyltetrahydropterin. 7,8-Dihydroneopterin 3'-triphosphate <=> 6-Pyruvoyltetrahydropterin + Triphosphate (R04286, EC 4.2.3.12). Catalysed by 6-pyruvoyltetrahydropterin/6-carboxytetrahydropterin synthase: MLAC_20020.
- (2R)-3-Sulfolactate <=> 3-Sulfopyruvate. (2R)-3-Sulfolactate + NAD+ <=> 3-Sulfopyruvate + NADH + H+ (R07136, EC 1.1.1.37). Catalysed by malate dehydrogenase: mdh.
- Sedoheptulose 7-phosphate <=> D-glycero-beta-D-manno-Heptose 7-phosphate (R05645, EC 5.3.1.28). Catalysed by D-sedoheptulose 7-phosphate isomerase: gmhA (MLAC_27850).
- 3-Oxopropanoate <=> Acetyl-CoA. 3-Oxopropanoate + CoA + NAD+ <=> Acetyl-CoA + CO2 + NADH + H+ (R00705, EC 1.2.1.18, 1.2.1.27). Catalysed by malonate-semialdehyde dehydrogenase (acetylating) / methylmalonate-semialdehyde dehydrogenase: mmsA (MLAC_34110).
- 3-Oxopropanoate <=> Acetyl-CoA. 3-Oxopropanoate + CoA + NADP+ <=> Acetyl-CoA + CO2 + NADPH + H+ (R00706, EC 1.2.1.18). Catalysed by malonate-semialdehyde dehydrogenase (acetylating) / methylmalonate-semialdehyde dehydrogenase: mmsA.
- O-Phospho-L-homoserine <=> L-Threonine. O-Phospho-L-homoserine + H2O <=> L-Threonine + Orthophosphate (R01466, EC 4.2.3.1). Catalysed by threonine synthase: thrC (MLAC_09630).
- N-Acylsphingosine <=> Sphingosine. N-Acylsphingosine + H2O <=> Fatty acid + Sphingosine (R01494, EC 3.5.1.23). Catalysed by neutral ceramidase: MLAC_44610.
- 2-Hydroxycyclohexane-1-carbonyl-CoA <=> 2-Oxocyclohexane-1-carbonyl-CoA. 2-Hydroxycyclohexane-1-carbonyl-CoA + NAD+ <=> 2-Oxocyclohexane-1-carbonyl-CoA + NADH + H+ (R05582, EC 1.1.1.-). Catalysed by 2-hydroxycyclohexanecarboxyl-CoA dehydrogenase: MLAC_03120.
- L-Serine <=> Pyruvate. L-Serine <=> Pyruvate + Ammonia (R00220, EC 4.3.1.17, 4.3.1.19). Catalysed by L-serine dehydratase: sdaA (MLAC_41650); threonine dehydratase: ilvA.
- 3-Aminopropanal <=> beta-Alanine. 3-Aminopropanal + NAD+ + H2O <=> beta-Alanine + NADH + H+ (R00904, EC 1.2.1.3). Catalysed by aldehyde dehydrogenase (NAD+): aldA, MLAC_07290, MLAC_08190, MLAC_39690, MLAC_40730.
- 8-Amino-7-(carboxyamino)nonanoate <=> Dethiobiotin. 8-Amino-7-(carboxyamino)nonanoate + ATP <=> Dethiobiotin + ADP + Orthophosphate (R12934, EC 6.3.3.3). Catalysed by dethiobiotin synthetase: bioD.
- 1D-myo-Inositol 3-phosphate <=> myo-Inositol. 1D-myo-Inositol 3-phosphate + H2O <=> myo-Inositol + Orthophosphate (R01187, EC 3.1.3.25). Catalysed by myo-inositol-1(or 4)-monophosphatase: suhB (MLAC_26310).
- sn-Glycerol 3-phosphate <=> 1-Acyl-sn-glycerol 3-phosphate. sn-Glycerol 3-phosphate + Acyl-CoA <=> 1-Acyl-sn-glycerol 3-phosphate + CoA (R00851, EC 2.3.1.15). Catalysed by glycerol-3-phosphate O-acyltransferase: plsB1 (MLAC_14320), plsB (MLAC_25600).
- 1-Acyl-sn-glycerol 3-phosphate <=> Phosphatidate. Phosphatidate + CoA <=> 1-Acyl-sn-glycerol 3-phosphate + Acyl-CoA (R02241, EC 2.3.1.51). Catalysed by 1-acyl-sn-glycerol-3-phosphate acyltransferase: MLAC_21880.
- 1,2-Diacyl-sn-glycerol <=> Triacylglycerol. Triacylglycerol + CoA <=> 1,2-Diacyl-sn-glycerol + Acyl-CoA (R02251, EC 2.3.1.20). Catalysed by wax synthase / diacylglycerol O-acyltransferase: tgs3 (MLAC_04750), MLAC_10990, MLAC_12920, MLAC_17040, MLAC_17240, MLAC_22370, MLAC_25620, MLAC_28760, tgs1 (MLAC_30700), MLAC_33320, MLAC_39780, MLAC_45050, tgs2 (MLAC_45220); diacylglycerol O-acyltransferase / trehalose O-mycolyltransferase / mycolyltransferase Ag85: fbpB, fbpC_1, fbpC_2, fbpA.
- 2,5-Dioxopentanoate <=> 2-Oxoglutarate. 2,5-Dioxopentanoate + NADP+ + H2O <=> 2-Oxoglutarate + NADPH + H+ (R00264, EC 1.2.1.3). Catalysed by aldehyde dehydrogenase (NAD+): aldA, MLAC_07290, MLAC_08190, MLAC_39690, MLAC_40730.
- (S)-1-Pyrroline-5-carboxylate <=> L-Proline. L-Proline + NAD+ <=> (S)-1-Pyrroline-5-carboxylate + NADH + H+ (R01248, EC 1.5.1.2). Catalysed by pyrroline-5-carboxylate reductase: proC.
- Sedoheptulose 7-phosphate <=> D-glycero-alpha-D-manno-Heptose 7-phosphate (R09769, EC 5.3.1.28). Catalysed by D-sedoheptulose 7-phosphate isomerase: gmhA.
- L-Arogenate <=> L-Phenylalanine. L-Arogenate <=> L-Phenylalanine + H2O + CO2 (R00691, EC 4.2.1.51). Catalysed by prephenate dehydratase: pheA.
- UDP-alpha-D-galactose <=> UDP-alpha-D-galactofuranose (R00505, EC 5.4.99.9). Catalysed by UDP-galactopyranose mutase: glf (MLAC_44170).
- Hexadecanoic acid <=> Palmitoyl-CoA. ATP + Hexadecanoic acid + CoA <=> AMP + Palmitoyl-CoA + Diphosphate (R01280, EC 6.2.1.3). Catalysed by long-chain-fatty-acid---CoA ligase: MLAC_21930, MLAC_45210.

The pathway described above: Metabolic pathways - Mycobacterium lacus
KEGG pathway mlj01100
